Biosynthesis of unsaturated fatty acids in Rickettsia rickettsii str. Hlp#2
Subsystem of Path2Models BMID000000141753, a genome-scale metabolic model of Rickettsia rickettsii str. Hlp#2. It holds 7 reactions and 5 genes.
The model assigns no subsystems; reactions are grouped by the KEGG pathway of their KEGG reaction, so a group may be only a fragment of its pathway. Arrows are two-way because the pipeline did not curate directions.

1. R07765, EC 1.3.1.93
   H(+) + NADH(2-) + (2E)-Octadecenoyl-[acp] <-> Octadecanoyl-[acyl-carrier protein] + NAD(+)  (intracellular)
   Genes: RPK_03685

2. Acyl-[acyl-carrier-protein],hydrogen-donor:oxygen oxidoreductase, EC 1.14.19.2
   Oleoyl-[acyl-carrier protein] + 2 H2O + an oxidized electron acceptor <-> Octadecanoyl-[acyl-carrier protein] + AH2 + dioxygen  (intracellular)
   Genes: RPK_00350

3. steroyl-CoA,hydrogen-donor:oxygen oxidoreductase, EC 1.14.19.1
   2 H(+) + 2 ferrocytochrome b5 + stearoyl-CoA(4-) + dioxygen <-> 2 ferricytochrome b5 + 2 H2O + oleoyl-CoA(4-)  (intracellular)
   Genes: RPK_00350

4. R07764, EC 4.2.1.134
   H2O + (2E)-Octadecenoyl-[acp] <-> 3-Hydroxyoctadecanoyl-[acp]  (intracellular)
   Genes: RPK_00040

5. R07763, EC 1.1.1.100
   H(+) + 3-Oxostearoyl-[acp] + NADPH <-> 3-Hydroxyoctadecanoyl-[acp] + NADP(+)  (intracellular)
   Genes: RPK_06470

6. R07759, EC 1.1.1.-, 1.1.1.211, 1.1.1.330
   H(+) + 3-oxooctadecanoyl-CoA(4-) + NADPH <-> 3-hydroxyoctadecanoyl-CoA(4-) + NADP(+)  (intracellular)
   Genes: RPK_06470

7. R07762, EC 2.3.1.179, 2.3.1.199, 2.3.1.41
   CO(2) + 3-Oxostearoyl-[acp] + holo-[acyl-carrier protein] <-> carboxyacetyl-[acyl-carrier protein] + palmitoyl-[acyl-carrier protein]  (intracellular)
   Genes: RPK_06480